One subsystem of SRR9219862.asm1 (Gibbons-Lab/2021_microbiome_course_data), a genome-scale metabolic model of an organism or community that the file does not name: 53 reactions and 42 genes.
The model file names no subsystems; reactions are grouped by the subsystem or pathway that their identifiers have in BiGG, VMH, KEGG or MetaCyc, so a group may be only a fragment of its pathway.

1. 3-hydroxyacyl-[acyl-carrier-protein] dehydratase (n-C8:0), EC 2.3.1.-, 2.3.1.85, 2.3.1.86, 4.2.1.58, 4.2.1.59, 4.2.1.61
   (R)-3-Hydroxyoctanoyl-[acyl-carrier protein] -> H2O + Trans-Oct-2-enoyl-[acyl-carrier protein]  (cytosol)
   Genes: k141_588_23 or k141_783_70

2. Enoyl-[acyl-carrier-protein] reductase (NADH) (n-C8:0), EC 2.3.1.-
   H+ + NADH + Trans-Oct-2-enoyl-[acyl-carrier protein] -> NAD+ + Octanoyl-ACP (n-C8:0ACP)  (cytosol)
   Genes: k141_1208_52

3. Fatty-acyl-ACP hydrolase, EC 3.1.2.21
   H2O + Octanoyl-ACP (n-C8:0ACP) -> Acyl carrier protein + H+ + Octanoate (n-C8:0)  (cytosol)
   Genes: k141_75_37

4. Acyl-[acyl-carrier-protein] synthetase  (n-C14:1), EC 6.2.1.20
   Acyl carrier protein + ATP + Tetradecenoate (n-C14:1) -> AMP + Diphosphate + Cis-tetradec-7-enoyl-[acyl-carrier protein] (n-C14:1)  (cytosol)
   Genes: k141_806_23 or (k141_588_146 and k141_806_23)

5. Fatty-acyl-ACP hydrolase, EC 3.1.2.14
   H2O + Cis-tetradec-7-enoyl-[acyl-carrier protein] (n-C14:1) -> Acyl carrier protein + H+ + Tetradecenoate (n-C14:1)  (cytosol)
   Genes: k141_75_37 or k141_95_16 or (k141_639_1 and k141_937_1)

6. Acyl-[acyl-carrier-protein] synthetase  (n-C16:1)
   Acyl carrier protein + ATP + Hexadecenoate (n-C16:1) -> AMP + Cis-hexadec-9-enoyl-[acyl-carrier protein] (n-C16:1) + Diphosphate  (cytosol)
   Genes: k141_806_23 or (k141_588_146 and k141_806_23)

7. Fatty-acyl-ACP hydrolase, EC 3.1.2.14
   H2O + Cis-hexadec-9-enoyl-[acyl-carrier protein] (n-C16:1) -> Acyl carrier protein + H+ + Hexadecenoate (n-C16:1)  (cytosol)
   Genes: k141_75_37 or k141_95_16 or (k141_639_1 and k141_937_1)

8. Acyl-[acyl-carrier-protein] synthetase  (n-C12:0), EC 6.2.1.
   Acyl carrier protein + ATP + Dodecanoate (n-C12:0) -> AMP + Dodecanoyl-ACP (n-C12:0ACP) + Diphosphate  (cytosol)
   Genes: k141_806_23 or (k141_588_146 and k141_806_23)

9. Fatty-acyl-ACP hydrolase, EC 3.1.2.21
   Dodecanoyl-ACP (n-C12:0ACP) + H2O -> Acyl carrier protein + Dodecanoate (n-C12:0) + H+  (cytosol)
   Genes: k141_75_37 or k141_95_16 or (k141_639_1 and k141_937_1)

10. Acyl-[acyl-carrier-protein] synthetase  (n-C8:0), EC 6.2.1.
   Acyl carrier protein + ATP + Octanoate (n-C8:0) -> AMP + Octanoyl-ACP (n-C8:0ACP) + Diphosphate  (cytosol)
   Genes: k141_806_23 or (k141_588_146 and k141_806_23)

11. Enoyl-[acyl-carrier-protein] reductase (NADPH) (n-C8:0), EC 2.3.1.86
   H+ + NADPH + Trans-Oct-2-enoyl-[acyl-carrier protein] -> NADP+ + Octanoyl-ACP (n-C8:0ACP)  (cytosol)
   Genes: k141_1208_52

12. D-alanine-D-alanine ligase (reversible), EC 6.3.2.4
   2 D-Alanine + ATP <-> ADP + D-Alanyl-D-alanine + H+ + Phosphate  (cytosol)
   Genes: k141_59_21 or k141_75_15

13. UDP-N-acetylmuramoyl-L-alanyl-D-glutamyl-meso-2,6-diaminopimeloyl-D-alanyl-D-alanine synthetase, EC 6.3.2.10
   D-Alanyl-D-alanine + ATP + UDP-N-acetylmuramoyl-L-alanyl-D-gamma-glutamyl-meso-2,6-diaminopimelate -> ADP + H+ + Phosphate + UDP-N-acetylmuramoyl-L-alanyl-D-glutamyl-meso-2,6-diaminopimeloyl-D-alanyl-D-alanine  (cytosol)
   Genes: k141_59_27

14. Phospho-N-acetylmuramoyl-pentapeptide-transferase (meso-2,6-diaminopimelate), EC 2.7.8.13
   Undecaprenyl phosphate + UDP-N-acetylmuramoyl-L-alanyl-D-glutamyl-meso-2,6-diaminopimeloyl-D-alanyl-D-alanine -> Undecaprenyl-diphospho-N-acetylmuramoyl-L-alanyl-D-glutamyl-meso-2,6-diaminopimeloyl-D-alanyl-D-alanine + UMP  (cytosol)
   Genes: k141_59_26

15. UDP-N-acetylglucosamine-N-acetylmuramyl-(pentapeptide)pyrophosphoryl-undecaprenol N-acetylglucosamine transferase, EC 2.4.1.227
   UDP-N-acetyl-D-glucosamine + Undecaprenyl-diphospho-N-acetylmuramoyl-L-alanyl-D-glutamyl-meso-2,6-diaminopimeloyl-D-alanyl-D-alanine -> H+ + Undecaprenyl-diphospho-N-acetylmuramoyl-(N-acetylglucosamine)-L-ala-D-glu-meso-2,6-diaminopimeloyl-D-ala-D-ala + UDP  (cytosol)
   Genes: k141_59_23

16. Ethanolamine ammonia-lyase, EC 4.3.1.7
   Ethanolamine -> Acetaldehyde + Ammonium  (cytosol)
   Genes: k141_1080_179 or (k141_1080_178 and k141_1080_179)

17. Fatty-acid-CoA ligase (decanoate transport via vectoral Co-A coupling)
   ATP [cytosol] + CoA [cytosol] + Decanoate (n-C10:0) [periplasm] + H+ [periplasm] -> AMP [cytosol] + Decanoyl-CoA (n-C10:0CoA) [cytosol] + H+ [cytosol] + Diphosphate [cytosol]
   Genes: k141_1080_28 or k141_902_118 or k141_902_213

18. Fatty-acid-CoA thioesterase (decanoate), EC 3.1.2.2
   Decanoyl-CoA (n-C10:0CoA) + H2O -> CoA + Decanoate (n-C10:0) + H+  (cytosol)
   Genes: k141_75_85

19. Fatty-acid-CoA ligase (dodecanoate transport via vectoral Co-A coupling)
   ATP [cytosol] + CoA [cytosol] + Dodecanoate (n-C12:0) [periplasm] + H+ [periplasm] -> AMP [cytosol] + Dodecanoyl-CoA (n-C12:0CoA) [cytosol] + H+ [cytosol] + Diphosphate [cytosol]
   Genes: k141_1080_28 or k141_902_118 or k141_902_213

20. Fatty-acid-CoA thioesterase (dodecanoate), EC 3.1.2.2
   Dodecanoyl-CoA (n-C12:0CoA) + H2O -> CoA + Dodecanoate (n-C12:0) + H+  (cytosol)
   Genes: k141_75_85

21. Fatty-acid-CoA ligase (tetradecanoate transport via vectoral Co-A coupling)
   ATP [cytosol] + CoA [cytosol] + H+ [periplasm] + Tetradecanoate (n-C14:0) [periplasm] -> AMP [cytosol] + H+ [cytosol] + Diphosphate [cytosol] + Tetradecanoyl-CoA (n-C14:0CoA) [cytosol]
   Genes: k141_1080_28 or k141_902_118 or k141_902_213

22. Fatty-acid-CoA thioesterase (tetradecanoate), EC 3.1.2.2
   H2O + Tetradecanoyl-CoA (n-C14:0CoA) -> CoA + H+ + Tetradecanoate (n-C14:0)  (cytosol)
   Genes: k141_75_85

23. Fatty-acid-CoA ligase (tetradecenoate transport via vectoral Co-A coupling)
   ATP [cytosol] + CoA [cytosol] + H+ [periplasm] + Tetradecenoate (n-C14:1) [periplasm] -> AMP [cytosol] + H+ [cytosol] + Diphosphate [cytosol] + Tetradecenoyl-CoA (n-C14:1CoA) [cytosol]
   Genes: k141_1080_28 or k141_902_118 or k141_902_213

24. Fatty-acid-CoA thioesterase (tetradecenoate)
   H2O + Tetradecenoyl-CoA (n-C14:1CoA) -> CoA + H+ + Tetradecenoate (n-C14:1)  (cytosol)
   Genes: k141_75_85

25. Fatty-acid-CoA ligase (hexadecanoate transport via vectoral Co-A coupling)
   ATP [cytosol] + CoA [cytosol] + H+ [periplasm] + Hexadecanoate (n-C16:0) [periplasm] -> AMP [cytosol] + H+ [cytosol] + Palmitoyl-CoA (n-C16:0CoA) [cytosol] + Diphosphate [cytosol]
   Genes: k141_1080_28 or k141_902_118 or k141_902_213

26. Fatty-acid-CoA thioesterase (hexadecanoate), EC 3.1.2.2, 3.1.2.22
   H2O + Palmitoyl-CoA (n-C16:0CoA) -> CoA + H+ + Hexadecanoate (n-C16:0)  (cytosol)
   Genes: k141_75_85

27. Fatty-acid-CoA ligase (hexadecenoate transport via vectoral Co-A coupling)
   ATP [cytosol] + CoA [cytosol] + H+ [periplasm] + Hexadecenoate (n-C16:1) [periplasm] -> AMP [cytosol] + H+ [cytosol] + Hexadecenoyl-CoA (n-C16:1CoA) [cytosol] + Diphosphate [cytosol]
   Genes: k141_1080_28 or k141_902_118 or k141_902_213

28. Fatty-acid-CoA thioesterase (hexadecenoate)
   H2O + Hexadecenoyl-CoA (n-C16:1CoA) -> CoA + H+ + Hexadecenoate (n-C16:1)  (cytosol)
   Genes: k141_75_85

29. Fatty-acid-CoA ligase (octadecanoate transport via vectoral Co-A coupling)
   ATP [cytosol] + CoA [cytosol] + H+ [periplasm] + Octadecanoate (n-C18:0) [periplasm] -> AMP [cytosol] + H+ [cytosol] + Diphosphate [cytosol] + Stearoyl-CoA (n-C18:0CoA) [cytosol]
   Genes: k141_1080_28 or k141_902_118 or k141_902_213

30. Fatty-acid-CoA thioesterase (octadecanoate), EC 3.1.2.2
   H2O + Stearoyl-CoA (n-C18:0CoA) -> CoA + H+ + Octadecanoate (n-C18:0)  (cytosol)
   Genes: k141_75_85

31. Fatty-acid-CoA ligase (octadecenoate transport via vectoral Co-A coupling)
   ATP [cytosol] + CoA [cytosol] + H+ [periplasm] + Octadecenoate (n-C18:1) [periplasm] -> AMP [cytosol] + H+ [cytosol] + Octadecenoyl-CoA (n-C18:1CoA) [cytosol] + Diphosphate [cytosol]
   Genes: k141_1080_28 or k141_902_118 or k141_902_213

32. Fatty-acid-CoA thioesterase (octadecenoate)
   H2O + Octadecenoyl-CoA (n-C18:1CoA) -> CoA + H+ + Octadecenoate (n-C18:1)  (cytosol)
   Genes: k141_75_85

33. Fatty-acid-CoA ligase (hexanoate transport via vectoral Co-A coupling)
   ATP [cytosol] + CoA [cytosol] + H+ [periplasm] + Hexanoate (n-C6:0) [periplasm] -> AMP [cytosol] + H+ [cytosol] + Hexanoyl-CoA (n-C6:0CoA) [cytosol] + Diphosphate [cytosol]
   Genes: k141_1080_28 or k141_902_118 or k141_902_213

34. Fatty-acid-CoA thioesterase (hexanoate)
   H2O + Hexanoyl-CoA (n-C6:0CoA) -> CoA + H+ + Hexanoate (n-C6:0)  (cytosol)
   Genes: k141_75_85

35. Fatty-acid-CoA ligase (octanoate transport via vectoral Co-A coupling)
   ATP [cytosol] + CoA [cytosol] + H+ [periplasm] + Octanoate (n-C8:0) [periplasm] -> AMP [cytosol] + H+ [cytosol] + Octanoyl-CoA (n-C8:0CoA) [cytosol] + Diphosphate [cytosol]
   Genes: k141_1080_28 or k141_902_118 or k141_902_213

36. Fatty-acid-CoA thioesterase (octanoate)
   H2O + Octanoyl-CoA (n-C8:0CoA) -> CoA + H+ + Octanoate (n-C8:0)  (cytosol)
   Genes: k141_75_85

37. Glucosamine-1-phosphate N-acetyltransferase, EC 2.3.1.157, 2.3.1.4
   Acetyl-CoA + D-Glucosamine 1-phosphate -> N-Acetyl-D-glucosamine 1-phosphate + CoA + H+  (cytosol)
   Genes: k141_445_17

38. UDP-N-acetylglucosamine diphosphorylase, EC 2.7.7.23
   N-Acetyl-D-glucosamine 1-phosphate + H+ + UTP -> Diphosphate + UDP-N-acetyl-D-glucosamine  (cytosol)
   Genes: k141_445_17

39. UDP-N-acetylglucosamine 1-carboxyvinyltransferase, EC 2.5.1.7
   Phosphoenolpyruvate + UDP-N-acetyl-D-glucosamine -> Phosphate + UDP-N-acetyl-3-O-(1-carboxyvinyl)-D-glucosamine  (cytosol)
   Genes: k141_992_133

40. UDP-N-acetylenolpyruvoylglucosamine reductase, EC 1.3.1.98
   H+ + NADPH + UDP-N-acetyl-3-O-(1-carboxyvinyl)-D-glucosamine -> NADP+ + UDP-N-acetylmuramate  (cytosol)
   Genes: k141_331_1 or k141_332_3

41. UDP-N-acetylmuramoyl-L-alanine synthetase, EC 6.3.2.8
   L-Alanine + ATP + UDP-N-acetylmuramate -> ADP + H+ + Phosphate + UDP-N-acetylmuramoyl-L-alanine  (cytosol)
   Genes: k141_435_74 or k141_59_22

42. UDP-N-acetylmuramoyl-L-alanyl-D-glutamate synthetase, EC 6.3.2.9
   ATP + D-Glutamate + UDP-N-acetylmuramoyl-L-alanine -> ADP + H+ + Phosphate + UDP-N-acetylmuramoyl-L-alanyl-D-glutamate  (cytosol)
   Genes: k141_59_25

43. UDP-N-acetylmuramoyl-L-alanyl-D-glutamyl-meso-2,6-diaminopimelate synthetase, EC 6.3.2.13
   Meso-2,6-Diaminoheptanedioate + ATP + UDP-N-acetylmuramoyl-L-alanyl-D-glutamate -> ADP + H+ + Phosphate + UDP-N-acetylmuramoyl-L-alanyl-D-gamma-glutamyl-meso-2,6-diaminopimelate  (cytosol)
   Genes: k141_59_28

44. UTP-glucose-1-phosphate uridylyltransferase (irreversible), EC 2.7.7.64, 2.7.7.9
   D-Glucose 1-phosphate + H+ + UTP -> Diphosphate + UDPglucose  (cytosol)
   Genes: k141_166_77 or k141_590_15 or (k141_166_77 and k141_590_18)

45. Glutamine-fructose-6-phosphate transaminase, EC 2.6.1.16
   D-Fructose 6-phosphate + L-Glutamine -> D-Glucosamine 6-phosphate + L-Glutamate  (cytosol)
   Genes: k141_445_18

46. Phosphoglucosamine mutase, EC 5.4.2.10
   D-Glucosamine 1-phosphate <-> D-Glucosamine 6-phosphate  (cytosol)
   Genes: k141_992_120

47. Glutamate racemase, EC 5.1.1.3
   D-Glutamate <-> L-Glutamate  (cytosol)
   Genes: k141_358_48

48. Myo-inositol 1-phosphatase, EC 3.1.3.25
   H2O + 1D-myo-Inositol 1-phosphate -> Myo-Inositol + Phosphate  (cytosol)
   Genes: k141_1080_310 or k141_435_56

49. Undecaprenyl-diphosphatase
   H2O + Undecaprenyl diphosphate -> H+ + Phosphate + Undecaprenyl phosphate  (cytosol)
   Genes: k141_1208_41 or k141_903_80 or k141_992_16

50. Undecaprenyl-diphosphatase (periplasm)
   H2O + Undecaprenyl diphosphate -> H+ + Phosphate + Undecaprenyl phosphate  (extracellular space)
   Genes: k141_992_16

51. GDP-mannose mannosyl hydrolase
   GDP-D-mannose + H2O -> GDP + H+ + D-Mannose  (cytosol)
   Genes: k141_590_27

52. GDP-mannose phyrophosphatase, EC 3.6.1.-, 3.6.1.21
   GDP-D-mannose + H2O -> GMP + 2 H+ + D-Mannose 1-phosphate  (cytosol)
   Genes: k141_1080_196

53. Mannose-1-phosphate guanylyltransferase (GDP), EC 2.7.7.22
   GDP + H+ + D-Mannose 1-phosphate -> GDP-D-mannose + Phosphate  (cytosol)
   Genes: k141_590_15 or k141_590_25

Subsystem: Cell Envelope Biosynthesis